Glycerolipid metabolism in Saccharomyces cerevisiae S288C (part 5 of 5)
Subsystem of wProt1 (hongzhonglu/digital_cell_course), a genome-scale metabolic model of Saccharomyces cerevisiae S288C. It holds 459 reactions and 29 genes.
The model file names no subsystems; reactions are grouped by the subsystem or pathway that their identifiers have in BiGG, VMH, KEGG or MetaCyc, so a group may be only a fragment of its pathway.

- palmitoyl-CoA [lipid particle] + diglyceride (1-16:0, 2-16:1) [lipid particle] + 0.000301932 prot_Q08650 [cytoplasm] → coenzyme A [lipid particle] + triglyceride (1-16:0, 2-16:1, 3-16:0) [lipid particle]. diacylglycerol acyltransferase (1-16:0, 2-16:1, 3-16:0), lipid particle (No1), encoded by DGA1.
- triglyceride (1-16:0, 2-16:1, 3-16:0) + H2O → pmet_r_3264 in the lipid particle. TAG lipase (1-16:0, 2-16:1, 3-16:0), lipid particle (arm), encoded by LDH1 or TGL4 or TGL3 or TGL5 or ATG15.
- palmitoyl-CoA [lipid particle] + diglyceride (1-16:0, 2-18:1) [lipid particle] + 0.000301932 prot_Q08650 [cytoplasm] → coenzyme A [lipid particle] + triglyceride (1-16:0, 2-18:1, 3-16:0) [lipid particle]. diacylglycerol acyltransferase (1-16:0, 2-18:1, 3-16:0), lipid particle (No1), encoded by DGA1.
- triglyceride (1-16:0, 2-18:1, 3-16:0) + H2O → pmet_r_3280 in the lipid particle. TAG lipase (1-16:0, 2-18:1, 3-16:0), lipid particle (arm), encoded by LDH1 or TGL4 or TGL3 or TGL5.
- palmitoyl-CoA [lipid particle] + diglyceride (1-16:1, 2-16:1) [lipid particle] + 0.000301932 prot_Q08650 [cytoplasm] → coenzyme A [lipid particle] + triglyceride (1-16:1, 2-16:1, 3-16:0) [lipid particle]. diacylglycerol acyltransferase (1-16:1, 2-16:1, 3-16:0), lipid particle (No1), encoded by DGA1.
- triglyceride (1-16:1, 2-16:1, 3-16:0) + H2O → pmet_r_3268 in the lipid particle. TAG lipase (1-16:1, 2-16:1, 3-16:0), lipid particle (arm), encoded by LDH1 or TGL4 or TGL3 or TGL5.
- palmitoyl-CoA [lipid particle] + diglyceride (1-16:1, 2-18:1) [lipid particle] + 0.000301932 prot_Q08650 [cytoplasm] → coenzyme A [lipid particle] + triglyceride (1-16:1, 2-18:1, 3-16:0) [lipid particle]. diacylglycerol acyltransferase (1-16:1, 2-18:1, 3-16:0), lipid particle (No1), encoded by DGA1.
- triglyceride (1-16:1, 2-18:1, 3-16:0) + H2O → pmet_r_3284 in the lipid particle. TAG lipase (1-16:1, 2-18:1, 3-16:0), lipid particle (arm), encoded by LDH1 or TGL4 or TGL3 or TGL5.
- palmitoyl-CoA [lipid particle] + diglyceride (1-18:0, 2-16:1) [lipid particle] + 0.000301932 prot_Q08650 [cytoplasm] → coenzyme A [lipid particle] + triglyceride (1-18:0, 2-16:1, 3-16:0) [lipid particle]. diacylglycerol acyltransferase (1-18:0, 2-16:1, 3-16:0), lipid particle (No1), encoded by DGA1.
- triglyceride (1-18:0, 2-16:1, 3-16:0) + H2O → pmet_r_3272 in the lipid particle. TAG lipase (1-18:0, 2-16:1, 3-16:0), lipid particle (arm), encoded by LDH1 or TGL4 or TGL3 or TGL5.
- palmitoyl-CoA [lipid particle] + diglyceride (1-18:0, 2-18:1) [lipid particle] + 0.000301932 prot_Q08650 [cytoplasm] → coenzyme A [lipid particle] + triglyceride (1-18:0, 2-18:1, 3-16:0) [lipid particle]. diacylglycerol acyltransferase (1-18:0, 2-18:1, 3-16:0), lipid particle (No1), encoded by DGA1.
- triglyceride (1-18:0, 2-18:1, 3-16:0) + H2O → pmet_r_3288 in the lipid particle. TAG lipase (1-18:0, 2-18:1, 3-16:0), lipid particle (arm), encoded by LDH1 or TGL4 or TGL3 or TGL5.
- palmitoyl-CoA [lipid particle] + diglyceride (1-18:1, 2-16:1) [lipid particle] + 0.000301932 prot_Q08650 [cytoplasm] → coenzyme A [lipid particle] + triglyceride (1-18:1, 2-16:1, 3-16:0) [lipid particle]. diacylglycerol acyltransferase (1-18:1, 2-16:1, 3-16:0), lipid particle (No1), encoded by DGA1.
- triglyceride (1-18:1, 2-16:1, 3-16:0) + H2O → pmet_r_3276 in the lipid particle. TAG lipase (1-18:1, 2-16:1, 3-16:0), lipid particle (arm), encoded by LDH1 or TGL4 or TGL3 or TGL5.
- palmitoyl-CoA [lipid particle] + diglyceride (1-18:1, 2-18:1) [lipid particle] + 0.000301932 prot_Q08650 [cytoplasm] → coenzyme A [lipid particle] + triglyceride (1-18:1, 2-18:1, 3-16:0) [lipid particle]. diacylglycerol acyltransferase (1-18:1, 2-18:1, 3-16:0), lipid particle (No1), encoded by DGA1.
- triglyceride (1-18:1, 2-18:1, 3-16:0) + H2O → pmet_r_3292 in the lipid particle. TAG lipase (1-18:1, 2-18:1, 3-16:0), lipid particle (arm), encoded by LDH1 or TGL4 or TGL3 or TGL5.
- palmitoleoyl-CoA(4-) [lipid particle] + diglyceride (1-16:0, 2-16:1) [lipid particle] + 0.000301932 prot_Q08650 [cytoplasm] → coenzyme A [lipid particle] + triglyceride (1-16:0, 2-16:1, 3-16:1) [lipid particle]. diacylglycerol acyltransferase (1-16:0, 2-16:1, 3-16:1), lipid particle (No1), encoded by DGA1.
- triglyceride (1-16:0, 2-16:1, 3-16:1) + H2O → pmet_r_3265 in the lipid particle. TAG lipase (1-16:0, 2-16:1, 3-16:1), lipid particle (arm), encoded by LDH1 or TGL4 or TGL3 or TGL5.
- palmitoleoyl-CoA(4-) [lipid particle] + diglyceride (1-16:0, 2-18:1) [lipid particle] + 0.000301932 prot_Q08650 [cytoplasm] → coenzyme A [lipid particle] + triglyceride (1-16:0, 2-18:1, 3-16:1) [lipid particle]. diacylglycerol acyltransferase (1-16:0, 2-18:1, 3-16:1), lipid particle (No1), encoded by DGA1.
- triglyceride (1-16:0, 2-18:1, 3-16:1) + H2O → pmet_r_3281 in the lipid particle. TAG lipase (1-16:0, 2-18:1, 3-16:1), lipid particle (arm), encoded by LDH1 or TGL4 or TGL3 or TGL5.
- palmitoleoyl-CoA(4-) [lipid particle] + diglyceride (1-16:1, 2-16:1) [lipid particle] + 0.000301932 prot_Q08650 [cytoplasm] → coenzyme A [lipid particle] + triglyceride (1-16:1, 2-16:1, 3-16:1) [lipid particle]. diacylglycerol acyltransferase (1-16:1, 2-16:1, 3-16:1), lipid particle (No1), encoded by DGA1.
- triglyceride (1-16:1, 2-16:1, 3-16:1) + H2O → pmet_r_3269 in the lipid particle. TAG lipase (1-16:1, 2-16:1, 3-16:1), lipid particle (arm), encoded by LDH1 or TGL4 or TGL3 or TGL5.
- palmitoleoyl-CoA(4-) [lipid particle] + diglyceride (1-16:1, 2-18:1) [lipid particle] + 0.000301932 prot_Q08650 [cytoplasm] → coenzyme A [lipid particle] + triglyceride (1-16:1, 2-18:1, 3-16:1) [lipid particle]. diacylglycerol acyltransferase (1-16:1, 2-18:1, 3-16:1), lipid particle (No1), encoded by DGA1.
- triglyceride (1-16:1, 2-18:1, 3-16:1) + H2O → pmet_r_3285 in the lipid particle. TAG lipase (1-16:1, 2-18:1, 3-16:1), lipid particle (arm), encoded by LDH1 or TGL4 or TGL3 or TGL5.
- palmitoleoyl-CoA(4-) [lipid particle] + diglyceride (1-18:0, 2-16:1) [lipid particle] + 0.000301932 prot_Q08650 [cytoplasm] → coenzyme A [lipid particle] + triglyceride (1-18:0, 2-16:1, 3-16:1) [lipid particle]. diacylglycerol acyltransferase (1-18:0, 2-16:1, 3-16:1), lipid particle (No1), encoded by DGA1.
- triglyceride (1-18:0, 2-16:1, 3-16:1) + H2O → pmet_r_3273 in the lipid particle. TAG lipase (1-18:0, 2-16:1, 3-16:1), lipid particle (arm), encoded by LDH1 or TGL4 or TGL3 or TGL5.
- palmitoleoyl-CoA(4-) [lipid particle] + diglyceride (1-18:0, 2-18:1) [lipid particle] + 0.000301932 prot_Q08650 [cytoplasm] → coenzyme A [lipid particle] + triglyceride (1-18:0, 2-18:1, 3-16:1) [lipid particle]. diacylglycerol acyltransferase (1-18:0, 2-18:1, 3-16:1), lipid particle (No1), encoded by DGA1.
- triglyceride (1-18:0, 2-18:1, 3-16:1) + H2O → pmet_r_3289 in the lipid particle. TAG lipase (1-18:0, 2-18:1, 3-16:1), lipid particle (arm), encoded by LDH1 or TGL4 or TGL3 or TGL5.
- palmitoleoyl-CoA(4-) [lipid particle] + diglyceride (1-18:1, 2-16:1) [lipid particle] + 0.000301932 prot_Q08650 [cytoplasm] → coenzyme A [lipid particle] + triglyceride (1-18:1, 2-16:1, 3-16:1) [lipid particle]. diacylglycerol acyltransferase (1-18:1, 2-16:1, 3-16:1), lipid particle (No1), encoded by DGA1.
- triglyceride (1-18:1, 2-16:1, 3-16:1) + H2O → pmet_r_3277 in the lipid particle. TAG lipase (1-18:1, 2-16:1, 3-16:1), lipid particle (arm), encoded by LDH1 or TGL4 or TGL3 or TGL5.
- palmitoleoyl-CoA(4-) [lipid particle] + diglyceride (1-18:1, 2-18:1) [lipid particle] + 0.000301932 prot_Q08650 [cytoplasm] → coenzyme A [lipid particle] + triglyceride (1-18:1, 2-18:1, 3-16:1) [lipid particle]. diacylglycerol acyltransferase (1-18:1, 2-18:1, 3-16:1), lipid particle (No1), encoded by DGA1.
- triglyceride (1-18:1, 2-18:1, 3-16:1) + H2O → pmet_r_3293 in the lipid particle. TAG lipase (1-18:1, 2-18:1, 3-16:1), lipid particle (arm), encoded by LDH1 or TGL4 or TGL3 or TGL5.
- stearoyl-CoA [lipid particle] + diglyceride (1-16:0, 2-16:1) [lipid particle] + 0.000301932 prot_Q08650 [cytoplasm] → coenzyme A [lipid particle] + triglyceride (1-16:0, 2-16:1, 3-18:0) [lipid particle]. diacylglycerol acyltransferase (1-16:0, 2-16:1, 3-18:0), lipid particle (No1), encoded by DGA1.
- triglyceride (1-16:0, 2-16:1, 3-18:0) + H2O → pmet_r_3266 in the lipid particle. TAG lipase (1-16:0, 2-16:1, 3-18:0), lipid particle (arm), encoded by LDH1 or TGL4 or TGL3 or TGL5.
- stearoyl-CoA [lipid particle] + diglyceride (1-16:0, 2-18:1) [lipid particle] + 0.000301932 prot_Q08650 [cytoplasm] → coenzyme A [lipid particle] + triglyceride (1-16:0, 2-18:1, 3-18:0) [lipid particle]. diacylglycerol acyltransferase (1-16:0, 2-18:1, 3-18:0), lipid particle (No1), encoded by DGA1.
- triglyceride (1-16:0, 2-18:1, 3-18:0) + H2O → pmet_r_3282 in the lipid particle. TAG lipase (1-16:0, 2-18:1, 3-18:0), lipid particle (arm), encoded by LDH1 or TGL4 or TGL3 or TGL5.
- stearoyl-CoA [lipid particle] + diglyceride (1-16:1, 2-16:1) [lipid particle] + 0.000301932 prot_Q08650 [cytoplasm] → coenzyme A [lipid particle] + triglyceride (1-16:1, 2-16:1, 3-18:0) [lipid particle]. diacylglycerol acyltransferase (1-16:1, 2-16:1, 3-18:0), lipid particle (No1), encoded by DGA1.
- triglyceride (1-16:1, 2-16:1, 3-18:0) + H2O → pmet_r_3270 in the lipid particle. TAG lipase (1-16:1, 2-16:1, 3-18:0), lipid particle (arm), encoded by LDH1 or TGL4 or TGL3 or TGL5.
- stearoyl-CoA [lipid particle] + diglyceride (1-16:1, 2-18:1) [lipid particle] + 0.000301932 prot_Q08650 [cytoplasm] → coenzyme A [lipid particle] + triglyceride (1-16:1, 2-18:1, 3-18:0) [lipid particle]. diacylglycerol acyltransferase (1-16:1, 2-18:1, 3-18:0), lipid particle (No1), encoded by DGA1.
- triglyceride (1-16:1, 2-18:1, 3-18:0) + H2O → pmet_r_3286 in the lipid particle. TAG lipase (1-16:1, 2-18:1, 3-18:0), lipid particle (arm), encoded by LDH1 or TGL4 or TGL3 or TGL5.
- stearoyl-CoA [lipid particle] + diglyceride (1-18:0, 2-16:1) [lipid particle] + 0.000301932 prot_Q08650 [cytoplasm] → coenzyme A [lipid particle] + triglyceride (1-18:0, 2-16:1, 3-18:0) [lipid particle]. diacylglycerol acyltransferase (1-18:0, 2-16:1, 3-18:0), lipid particle (No1), encoded by DGA1.
- triglyceride (1-18:0, 2-16:1, 3-18:0) + H2O → pmet_r_3274 in the lipid particle. TAG lipase (1-18:0, 2-16:1, 3-18:0), lipid particle (arm), encoded by LDH1 or TGL4 or TGL3 or TGL5.
- stearoyl-CoA [lipid particle] + diglyceride (1-18:0, 2-18:1) [lipid particle] + 0.000301932 prot_Q08650 [cytoplasm] → coenzyme A [lipid particle] + triglyceride (1-18:0, 2-18:1, 3-18:0) [lipid particle]. diacylglycerol acyltransferase (1-18:0, 2-18:1, 3-18:0), lipid particle (No1), encoded by DGA1.
- triglyceride (1-18:0, 2-18:1, 3-18:0) + H2O → pmet_r_3290 in the lipid particle. TAG lipase (1-18:0, 2-18:1, 3-18:0), lipid particle (arm), encoded by LDH1 or TGL4 or TGL3 or TGL5.
- stearoyl-CoA [lipid particle] + diglyceride (1-18:1, 2-16:1) [lipid particle] + 0.000301932 prot_Q08650 [cytoplasm] → coenzyme A [lipid particle] + triglyceride (1-18:1, 2-16:1, 3-18:0) [lipid particle]. diacylglycerol acyltransferase (1-18:1, 2-16:1, 3-18:0), lipid particle (No1), encoded by DGA1.
- triglyceride (1-18:1, 2-16:1, 3-18:0) + H2O → pmet_r_3278 in the lipid particle. TAG lipase (1-18:1, 2-16:1, 3-18:0), lipid particle (arm), encoded by LDH1 or TGL4 or TGL3 or TGL5.
- stearoyl-CoA [lipid particle] + diglyceride (1-18:1, 2-18:1) [lipid particle] + 0.000301932 prot_Q08650 [cytoplasm] → coenzyme A [lipid particle] + triglyceride (1-18:1, 2-18:1, 3-18:0) [lipid particle]. diacylglycerol acyltransferase (1-18:1, 2-18:1, 3-18:0), lipid particle (No1), encoded by DGA1.
- triglyceride (1-18:1, 2-18:1, 3-18:0) + H2O → pmet_r_3294 in the lipid particle. TAG lipase (1-18:1, 2-18:1, 3-18:0), lipid particle (arm), encoded by LDH1 or TGL4 or TGL3 or TGL5.
- oleoyl-CoA [lipid particle] + diglyceride (1-16:0, 2-16:1) [lipid particle] + 0.000301932 prot_Q08650 [cytoplasm] → coenzyme A [lipid particle] + triglyceride (1-16:0, 2-16:1, 3-18:1) [lipid particle]. diacylglycerol acyltransferase (1-16:0, 2-16:1, 3-18:1), lipid particle (No1), encoded by DGA1.
- triglyceride (1-16:0, 2-16:1, 3-18:1) + H2O → pmet_r_3267 in the lipid particle. TAG lipase (1-16:0, 2-16:1, 3-18:1), lipid particle (arm), encoded by LDH1 or TGL4 or TGL3 or TGL5.
- oleoyl-CoA [lipid particle] + diglyceride (1-16:0, 2-18:1) [lipid particle] + 0.000301932 prot_Q08650 [cytoplasm] → coenzyme A [lipid particle] + triglyceride (1-16:0, 2-18:1, 3-18:1) [lipid particle]. diacylglycerol acyltransferase (1-16:0, 2-18:1, 3-18:1), lipid particle (No1), encoded by DGA1.
- triglyceride (1-16:0, 2-18:1, 3-18:1) + H2O → pmet_r_3283 in the lipid particle. TAG lipase (1-16:0, 2-18:1, 3-18:1), lipid particle (arm), encoded by LDH1 or TGL4 or TGL3 or TGL5.
- oleoyl-CoA [lipid particle] + diglyceride (1-16:1, 2-16:1) [lipid particle] + 0.000301932 prot_Q08650 [cytoplasm] → coenzyme A [lipid particle] + triglyceride (1-16:1, 2-16:1, 3-18:1) [lipid particle]. diacylglycerol acyltransferase (1-16:1, 2-16:1, 3-18:1), lipid particle (No1), encoded by DGA1.
- triglyceride (1-16:1, 2-16:1, 3-18:1) + H2O → pmet_r_3271 in the lipid particle. TAG lipase (1-16:1, 2-16:1, 3-18:1), lipid particle (arm), encoded by LDH1 or TGL4 or TGL3 or TGL5.
- oleoyl-CoA [lipid particle] + diglyceride (1-16:1, 2-18:1) [lipid particle] + 0.000301932 prot_Q08650 [cytoplasm] → coenzyme A [lipid particle] + triglyceride (1-16:1, 2-18:1, 3-18:1) [lipid particle]. diacylglycerol acyltransferase (1-16:1, 2-18:1, 3-18:1), lipid particle (No1), encoded by DGA1.
- triglyceride (1-16:1, 2-18:1, 3-18:1) + H2O → pmet_r_3287 in the lipid particle. TAG lipase (1-16:1, 2-18:1, 3-18:1), lipid particle (arm), encoded by LDH1 or TGL4 or TGL3 or TGL5.
- oleoyl-CoA [lipid particle] + diglyceride (1-18:0, 2-16:1) [lipid particle] + 0.000301932 prot_Q08650 [cytoplasm] → coenzyme A [lipid particle] + triglyceride (1-18:0, 2-16:1, 3-18:1) [lipid particle]. diacylglycerol acyltransferase (1-18:0, 2-16:1, 3-18:1), lipid particle (No1), encoded by DGA1.
- triglyceride (1-18:0, 2-16:1, 3-18:1) + H2O → pmet_r_3275 in the lipid particle. TAG lipase (1-18:0, 2-16:1, 3-18:1), lipid particle (arm), encoded by LDH1 or TGL4 or TGL3 or TGL5.
- oleoyl-CoA [lipid particle] + diglyceride (1-18:0, 2-18:1) [lipid particle] + 0.000301932 prot_Q08650 [cytoplasm] → coenzyme A [lipid particle] + triglyceride (1-18:0, 2-18:1, 3-18:1) [lipid particle]. diacylglycerol acyltransferase (1-18:0, 2-18:1, 3-18:1), lipid particle (No1), encoded by DGA1.
- triglyceride (1-18:0, 2-18:1, 3-18:1) + H2O → pmet_r_3291 in the lipid particle. TAG lipase (1-18:0, 2-18:1, 3-18:1), lipid particle (arm), encoded by LDH1 or TGL4 or TGL3 or TGL5.
- oleoyl-CoA [lipid particle] + diglyceride (1-18:1, 2-16:1) [lipid particle] + 0.000301932 prot_Q08650 [cytoplasm] → coenzyme A [lipid particle] + triglyceride (1-18:1, 2-16:1, 3-18:1) [lipid particle]. diacylglycerol acyltransferase (1-18:1, 2-16:1, 3-18:1), lipid particle (No1), encoded by DGA1.
- triglyceride (1-18:1, 2-16:1, 3-18:1) + H2O → pmet_r_3279 in the lipid particle. TAG lipase (1-18:1, 2-16:1, 3-18:1), lipid particle (arm), encoded by LDH1 or TGL4 or TGL3 or TGL5.
- oleoyl-CoA [lipid particle] + diglyceride (1-18:1, 2-18:1) [lipid particle] + 0.000301932 prot_Q08650 [cytoplasm] → coenzyme A [lipid particle] + triglyceride (1-18:1, 2-18:1, 3-18:1) [lipid particle]. diacylglycerol acyltransferase (1-18:1, 2-18:1, 3-18:1), lipid particle (No1), encoded by DGA1.
- triglyceride (1-18:1, 2-18:1, 3-18:1) + H2O → pmet_r_3295 in the lipid particle. TAG lipase (1-18:1, 2-18:1, 3-18:1), lipid particle (arm), encoded by LDH1 or TGL4 or TGL3 or TGL5.
- H2O [vacuolar membrane] + 1,2-diacylglycerol 3-diphosphate (1-16:0, 2-16:1) [vacuolar membrane] + 2.87346e-06 prot_Q05521 [cytoplasm] → phosphatidate (1-16:0, 2-16:1) [vacuolar membrane] + phosphate [vacuolar membrane] + H+ [vacuolar membrane]. DGPP phosphatase (1-16:0, 2-16:1), vacuolar membrane (No1), encoded by DPP1.
- phosphatidate (1-16:0, 2-16:1) [vacuolar membrane] + H2O [vacuolar membrane] + 2.87346e-06 prot_Q05521 [cytoplasm] → phosphate [vacuolar membrane] + diglyceride (1-16:0, 2-16:1) [vacuolar membrane]. PA phosphatase (1-16:0, 2-16:1), vacuolar membrane (No1), encoded by DPP1.
- H2O [vacuolar membrane] + 1,2-diacylglycerol 3-diphosphate (1-16:1, 2-16:1) [vacuolar membrane] + 2.87346e-06 prot_Q05521 [cytoplasm] → phosphate [vacuolar membrane] + phosphatidate (1-16:1, 2-16:1) [vacuolar membrane] + H+ [vacuolar membrane]. DGPP phosphatase (1-16:1, 2-16:1), vacuolar membrane (No1), encoded by DPP1.
- H2O [vacuolar membrane] + phosphatidate (1-16:1, 2-16:1) [vacuolar membrane] + 2.87346e-06 prot_Q05521 [cytoplasm] → phosphate [vacuolar membrane] + diglyceride (1-16:1, 2-16:1) [vacuolar membrane]. PA phosphatase (1-16:1, 2-16:1), vacuolar membrane (No1), encoded by DPP1.
- H2O [vacuolar membrane] + 1,2-diacylglycerol 3-diphosphate (1-18:0, 2-16:1) [vacuolar membrane] + 2.87346e-06 prot_Q05521 [cytoplasm] → phosphate [vacuolar membrane] + phosphatidate (1-18:0, 2-16:1) [vacuolar membrane] + H+ [vacuolar membrane]. DGPP phosphatase (1-18:0, 2-16:1), vacuolar membrane (No1), encoded by DPP1.
- H2O [vacuolar membrane] + phosphatidate (1-18:0, 2-16:1) [vacuolar membrane] + 2.87346e-06 prot_Q05521 [cytoplasm] → phosphate [vacuolar membrane] + diglyceride (1-18:0, 2-16:1) [vacuolar membrane]. PA phosphatase (1-18:0, 2-16:1), vacuolar membrane (No1), encoded by DPP1.
- H2O [vacuolar membrane] + 1,2-diacylglycerol 3-diphosphate (1-18:1, 2-16:1) [vacuolar membrane] + 2.87346e-06 prot_Q05521 [cytoplasm] → phosphate [vacuolar membrane] + phosphatidate (1-18:1, 2-16:1) [vacuolar membrane] + H+ [vacuolar membrane]. DGPP phosphatase (1-18:1, 2-16:1), vacuolar membrane (No1), encoded by DPP1.
- H2O [vacuolar membrane] + phosphatidate (1-18:1, 2-16:1) [vacuolar membrane] + 2.87346e-06 prot_Q05521 [cytoplasm] → phosphate [vacuolar membrane] + diglyceride (1-18:1, 2-16:1) [vacuolar membrane]. PA phosphatase (1-18:1, 2-16:1), vacuolar membrane (No1), encoded by DPP1.
- H2O [vacuolar membrane] + 1,2-diacylglycerol 3-diphosphate (1-16:0, 2-18:1) [vacuolar membrane] + 2.87346e-06 prot_Q05521 [cytoplasm] → phosphate [vacuolar membrane] + phosphatidate (1-16:0, 2-18:1) [vacuolar membrane] + H+ [vacuolar membrane]. DGPP phosphatase (1-16:0, 2-18:1), vacuolar membrane (No1), encoded by DPP1.
- H2O [vacuolar membrane] + phosphatidate (1-16:0, 2-18:1) [vacuolar membrane] + 2.87346e-06 prot_Q05521 [cytoplasm] → phosphate [vacuolar membrane] + diglyceride (1-16:0, 2-18:1) [vacuolar membrane]. PA phosphatase (1-16:0, 2-18:1), vacuolar membrane (No1), encoded by DPP1.
- H2O [vacuolar membrane] + 1,2-diacylglycerol 3-diphosphate (1-16:1, 2-18:1) [vacuolar membrane] + 2.87346e-06 prot_Q05521 [cytoplasm] → phosphate [vacuolar membrane] + phosphatidate (1-16:1, 2-18:1) [vacuolar membrane] + H+ [vacuolar membrane]. DGPP phosphatase (1-16:1, 2-18:1), vacuolar membrane (No1), encoded by DPP1.
- H2O [vacuolar membrane] + phosphatidate (1-16:1, 2-18:1) [vacuolar membrane] + 2.87346e-06 prot_Q05521 [cytoplasm] → phosphate [vacuolar membrane] + diglyceride (1-16:1, 2-18:1) [vacuolar membrane]. PA phosphatase (1-16:1, 2-18:1), vacuolar membrane (No1), encoded by DPP1.
- H2O [vacuolar membrane] + 1,2-diacylglycerol 3-diphosphate (1-18:0, 2-18:1) [vacuolar membrane] + 2.87346e-06 prot_Q05521 [cytoplasm] → phosphate [vacuolar membrane] + phosphatidate (1-18:0, 2-18:1) [vacuolar membrane] + H+ [vacuolar membrane]. DGPP phosphatase (1-18:0, 2-18:1), vacuolar membrane (No1), encoded by DPP1.
- H2O [vacuolar membrane] + phosphatidate (1-18:0, 2-18:1) [vacuolar membrane] + 2.87346e-06 prot_Q05521 [cytoplasm] → phosphate [vacuolar membrane] + diglyceride (1-18:0, 2-18:1) [vacuolar membrane]. PA phosphatase (1-18:0, 2-18:1), vacuolar membrane (No1), encoded by DPP1.
- H2O [vacuolar membrane] + 1,2-diacylglycerol 3-diphosphate (1-18:1, 2-18:1) [vacuolar membrane] + 2.87346e-06 prot_Q05521 [cytoplasm] → phosphate [vacuolar membrane] + phosphatidate (1-18:1, 2-18:1) [vacuolar membrane] + H+ [vacuolar membrane]. DGPP phosphatase (1-18:1, 2-18:1), vacuolar membrane (No1), encoded by DPP1.
- H2O [vacuolar membrane] + phosphatidate (1-18:1, 2-18:1) [vacuolar membrane] + 2.87346e-06 prot_Q05521 [cytoplasm] → phosphate [vacuolar membrane] + diglyceride (1-18:1, 2-18:1) [vacuolar membrane]. PA phosphatase (1-18:1, 2-18:1), vacuolar membrane (No1), encoded by DPP1.
- H2O [vacuolar membrane] + 1-acyl-sn-glycerol 3-phosphate (16:0) [vacuolar membrane] + 2.87346e-06 prot_Q05521 [cytoplasm] → phosphate [vacuolar membrane] + 1-monoglyceride (16:0) [vacuolar membrane]. lysoPA phosphatase (16:0), vacuolar membrane (No1), encoded by DPP1.
- H2O [vacuolar membrane] + 1-acyl-sn-glycerol 3-phosphate (16:1) [vacuolar membrane] + 2.87346e-06 prot_Q05521 [cytoplasm] → phosphate [vacuolar membrane] + 1-monoglyceride (16:1) [vacuolar membrane]. lysoPA phosphatase (16:1), vacuolar membrane (No1), encoded by DPP1.
- H2O [vacuolar membrane] + 1-acyl-sn-glycerol 3-phosphate (18:0) [vacuolar membrane] + 2.87346e-06 prot_Q05521 [cytoplasm] → phosphate [vacuolar membrane] + 1-monoglyceride (18:0) [vacuolar membrane]. lysoPA phosphatase (18:0), vacuolar membrane (No1), encoded by DPP1.
- H2O [vacuolar membrane] + 1-acyl-sn-glycerol 3-phosphate (18:1) [vacuolar membrane] + 2.87346e-06 prot_Q05521 [cytoplasm] → phosphate [vacuolar membrane] + 1-monoglyceride (18:1) [vacuolar membrane]. lysoPA phosphatase (18:1), vacuolar membrane (No1), encoded by DPP1.
- diglyceride (1-16:0, 2-16:1) [lipid particle] + H2O [lipid particle] + 2.25836e-05 prot_P40308 [cytoplasm] → H+ [lipid particle] + palmitoleate [lipid particle] + 1-monoglyceride (16:0) [lipid particle]. DAG lipase (1-16:0, 2-16:1), lipid particle (No1), encoded by TGL3.
- H2O [lipid particle] + 1-monoglyceride (16:0) [lipid particle] + 0.000245821 prot_P28321 [cytoplasm] → H+ [lipid particle] + palmitate [lipid particle] + glycerol [lipid particle]. MAG lipase (1-16:0), lipid particle (No1), encoded by YJU3.
- diglyceride (1-16:1, 2-16:1) + H2O → pmet_r_3297 in the lipid particle. DAG lipase (1-16:1, 2-16:1), lipid particle (arm), encoded by ATG15 or TGL3.
- diglyceride (1-18:0, 2-16:1) [lipid particle] + H2O [lipid particle] + 2.25836e-05 prot_P40308 [cytoplasm] → H+ [lipid particle] + palmitoleate [lipid particle] + 1-monoglyceride (18:0) [lipid particle]. DAG lipase (1-18:0, 2-16:1), lipid particle (No1), encoded by TGL3.
- H2O [lipid particle] + 1-monoglyceride (18:0) [lipid particle] + 0.000245821 prot_P28321 [cytoplasm] → H+ [lipid particle] + stearate [lipid particle] + glycerol [lipid particle]. MAG lipase (1-18:0), lipid particle (No1), encoded by YJU3.
- diglyceride (1-18:1, 2-16:1) [lipid particle] + H2O [lipid particle] + 2.25836e-05 prot_P40308 [cytoplasm] → H+ [lipid particle] + palmitoleate [lipid particle] + 1-monoglyceride (18:1) [lipid particle]. DAG lipase (1-18:1, 2-16:1), lipid particle (No1), encoded by TGL3.
- H2O [lipid particle] + 1-monoglyceride (18:1) [lipid particle] + 0.000245821 prot_P28321 [cytoplasm] → H+ [lipid particle] + oleate [lipid particle] + glycerol [lipid particle]. MAG lipase (1-18:1), lipid particle (No1), encoded by YJU3.
- diglyceride (1-16:0, 2-18:1) [lipid particle] + H2O [lipid particle] + 2.25836e-05 prot_P40308 [cytoplasm] → H+ [lipid particle] + oleate [lipid particle] + 1-monoglyceride (16:0) [lipid particle]. DAG lipase (1-16:0, 2-18:1), lipid particle (No1), encoded by TGL3.
- diglyceride (1-16:1, 2-18:1) [lipid particle] + H2O [lipid particle] + 2.25836e-05 prot_P40308 [cytoplasm] → H+ [lipid particle] + oleate [lipid particle] + 1-monoglyceride (16:1) [lipid particle]. DAG lipase (1-16:1, 2-18:1), lipid particle (No1), encoded by TGL3.
- H2O [lipid particle] + 1-monoglyceride (16:1) [lipid particle] + 0.000245821 prot_P28321 [cytoplasm] → H+ [lipid particle] + palmitoleate [lipid particle] + glycerol [lipid particle]. MAG lipase (1-16:1), lipid particle (No1), encoded by YJU3.
- diglyceride (1-18:0, 2-18:1) [lipid particle] + H2O [lipid particle] + 2.25836e-05 prot_P40308 [cytoplasm] → H+ [lipid particle] + oleate [lipid particle] + 1-monoglyceride (18:0) [lipid particle]. DAG lipase (1-18:0, 2-18:1), lipid particle (No1), encoded by TGL3.
- diglyceride (1-18:1, 2-18:1) [lipid particle] + H2O [lipid particle] + 2.25836e-05 prot_P40308 [cytoplasm] → H+ [lipid particle] + oleate [lipid particle] + 1-monoglyceride (18:1) [lipid particle]. DAG lipase (1-18:1, 2-18:1), lipid particle (No1), encoded by TGL3.
- H2O [mitochondrion] + diglyceride (1-16:0, 2-18:1) [mitochondrion] + 2.25836e-05 prot_P54857 [cytoplasm] → H+ [mitochondrion] + 1-monoglyceride (16:0) [mitochondrion] + oleate [mitochondrion]. DAG lipase (1-16:0, 2-18:1), mitochondrion (No1), encoded by TGL2.
- H2O [mitochondrion] + diglyceride (1-16:1, 2-18:1) [mitochondrion] + 2.25836e-05 prot_P54857 [cytoplasm] → H+ [mitochondrion] + oleate [mitochondrion] + 1-monoglyceride (16:1) [mitochondrion]. DAG lipase (1-16:1, 2-18:1), mitochondrion (No1), encoded by TGL2.
- H2O [mitochondrion] + diglyceride (1-18:0, 2-18:1) [mitochondrion] + 2.25836e-05 prot_P54857 [cytoplasm] → H+ [mitochondrion] + oleate [mitochondrion] + 1-monoglyceride (18:0) [mitochondrion]. DAG lipase (1-18:0, 2-18:1), mitochondrion (No1), encoded by TGL2.
- H2O [mitochondrion] + diglyceride (1-18:1, 2-18:1) [mitochondrion] + 2.25836e-05 prot_P54857 [cytoplasm] → H+ [mitochondrion] + oleate [mitochondrion] + 1-monoglyceride (18:1) [mitochondrion]. DAG lipase (1-18:1, 2-18:1), mitochondrion (No1), encoded by TGL2.
- H2O [lipid particle] + phosphatidylcholine (1-16:0, 2-16:1) [lipid particle] + 2.25836e-05 prot_P36165 [cytoplasm] → H+ [lipid particle] + palmitoleate [lipid particle] + 1-acylglycerophosphocholine (16:0) [lipid particle]. PC phospholipase A2 (1-16:0, 2-16:1), lipid particle (No1), encoded by TGL4.
- H2O [lipid particle] + phosphatidylcholine (1-16:1, 2-16:1) [lipid particle] + 2.25836e-05 prot_P36165 [cytoplasm] → H+ [lipid particle] + palmitoleate [lipid particle] + 1-acylglycerophosphocholine (16:1) [lipid particle]. PC phospholipase A2 (1-16:1, 2-16:1), lipid particle (No1), encoded by TGL4.
- H2O [lipid particle] + phosphatidylcholine (1-18:0, 2-16:1) [lipid particle] + 2.25836e-05 prot_P36165 [cytoplasm] → H+ [lipid particle] + palmitoleate [lipid particle] + 1-acylglycerophosphocholine (18:0) [lipid particle]. PC phospholipase A2 (1-18:0, 2-16:1), lipid particle (No1), encoded by TGL4.
- H2O [lipid particle] + phosphatidylcholine (1-18:1, 2-16:1) [lipid particle] + 2.25836e-05 prot_P36165 [cytoplasm] → H+ [lipid particle] + palmitoleate [lipid particle] + 1-acylglycerophosphocholine (18:1) [lipid particle]. PC phospholipase A2 (1-18:1, 2-16:1), lipid particle (No1), encoded by TGL4.
- H2O [lipid particle] + phosphatidylcholine (1-16:0, 2-18:1) [lipid particle] + 2.25836e-05 prot_P36165 [cytoplasm] → H+ [lipid particle] + oleate [lipid particle] + 1-acylglycerophosphocholine (16:0) [lipid particle]. PC phospholipase A2 (1-16:0, 2-18:1), lipid particle (No1), encoded by TGL4.
- H2O [lipid particle] + phosphatidylcholine (1-16:1, 2-18:1) [lipid particle] + 2.25836e-05 prot_P36165 [cytoplasm] → H+ [lipid particle] + oleate [lipid particle] + 1-acylglycerophosphocholine (16:1) [lipid particle]. PC phospholipase A2 (1-16:1, 2-18:1), lipid particle (No1), encoded by TGL4.
- H2O [lipid particle] + phosphatidylcholine (1-18:0, 2-18:1) [lipid particle] + 2.25836e-05 prot_P36165 [cytoplasm] → H+ [lipid particle] + oleate [lipid particle] + 1-acylglycerophosphocholine (18:0) [lipid particle]. PC phospholipase A2 (1-18:0, 2-18:1), lipid particle (No1), encoded by TGL4.
- H2O [lipid particle] + phosphatidylcholine (1-18:1, 2-18:1) [lipid particle] + 2.25836e-05 prot_P36165 [cytoplasm] → H+ [lipid particle] + oleate [lipid particle] + 1-acylglycerophosphocholine (18:1) [lipid particle]. PC phospholipase A2 (1-18:1, 2-18:1), lipid particle (No1), encoded by TGL4.
- H2O [lipid particle] + phosphatidylethanolamine (1-16:0, 2-16:1) [lipid particle] + 2.25836e-05 prot_P36165 [cytoplasm] → H+ [lipid particle] + palmitoleate [lipid particle] + 1-acylglycerophosphoethanolamine (16:0) [lipid particle]. PE phospholipase A2 (1-16:0, 2-16:1), lipid particle (No1), encoded by TGL4.
- oleoyl-CoA [lipid particle] + 1-acylglycerophosphoethanolamine (16:0) [lipid particle] + 2.25836e-05 prot_P40308 [cytoplasm] → coenzyme A [lipid particle] + phosphatidylethanolamine (1-16:0, 2-18:1) [lipid particle]. lysoPE (1-16:0) oleoyl-CoA acyltransferase, lipid particle (No1), encoded by TGL3.
- H2O [lipid particle] + phosphatidylethanolamine (1-16:0, 2-18:1) [lipid particle] + 2.25836e-05 prot_P36165 [cytoplasm] → H+ [lipid particle] + oleate [lipid particle] + 1-acylglycerophosphoethanolamine (16:0) [lipid particle]. PE phospholipase A2 (1-16:0, 2-18:1), lipid particle (No1), encoded by TGL4.
- H2O [lipid particle] + phosphatidylethanolamine (1-16:1, 2-16:1) [lipid particle] + 2.25836e-05 prot_P36165 [cytoplasm] → H+ [lipid particle] + palmitoleate [lipid particle] + 1-acylglycerophosphoethanolamine (16:1) [lipid particle]. PE phospholipase A2 (1-16:1, 2-16:1), lipid particle (No1), encoded by TGL4.
- oleoyl-CoA [lipid particle] + 1-acylglycerophosphoethanolamine (16:1) [lipid particle] + 2.25836e-05 prot_P40308 [cytoplasm] → coenzyme A [lipid particle] + phosphatidylethanolamine (1-16:1, 2-18:1) [lipid particle]. lysoPE (1-16:1) oleoyl-CoA acyltransferase, lipid particle (No1), encoded by TGL3.
- H2O [lipid particle] + phosphatidylethanolamine (1-16:1, 2-18:1) [lipid particle] + 2.25836e-05 prot_P36165 [cytoplasm] → H+ [lipid particle] + oleate [lipid particle] + 1-acylglycerophosphoethanolamine (16:1) [lipid particle]. PE phospholipase A2 (1-16:1, 2-18:1), lipid particle (No1), encoded by TGL4.
- H2O [lipid particle] + phosphatidylethanolamine (1-18:0, 2-16:1) [lipid particle] + 2.25836e-05 prot_P36165 [cytoplasm] → H+ [lipid particle] + palmitoleate [lipid particle] + 1-acylglycerophosphoethanolamine (18:0) [lipid particle]. PE phospholipase A2 (1-18:0, 2-16:1), lipid particle (No1), encoded by TGL4.
- oleoyl-CoA [lipid particle] + 1-acylglycerophosphoethanolamine (18:0) [lipid particle] + 2.25836e-05 prot_P40308 [cytoplasm] → coenzyme A [lipid particle] + phosphatidylethanolamine (1-18:0, 2-18:1) [lipid particle]. lysoPE (1-18:0) oleoyl-CoA acyltransferase, lipid particle (No1), encoded by TGL3.
- H2O [lipid particle] + phosphatidylethanolamine (1-18:0, 2-18:1) [lipid particle] + 2.25836e-05 prot_P36165 [cytoplasm] → H+ [lipid particle] + oleate [lipid particle] + 1-acylglycerophosphoethanolamine (18:0) [lipid particle]. PE phospholipase A2 (1-18:0, 2-18:1), lipid particle (No1), encoded by TGL4.
- H2O [lipid particle] + phosphatidylethanolamine (1-18:1, 2-16:1) [lipid particle] + 2.25836e-05 prot_P36165 [cytoplasm] → H+ [lipid particle] + palmitoleate [lipid particle] + 1-acylglycerophosphoethanolamine (18:1) [lipid particle]. PE phospholipase A2 (1-18:1, 2-16:1), lipid particle (No1), encoded by TGL4.
- oleoyl-CoA [lipid particle] + 1-acylglycerophosphoethanolamine (18:1) [lipid particle] + 2.25836e-05 prot_P40308 [cytoplasm] → coenzyme A [lipid particle] + phosphatidylethanolamine (1-18:1, 2-18:1) [lipid particle]. lysoPE (1-18:1) oleoyl-CoA acyltransferase, lipid particle (No1), encoded by TGL3.
- H2O [lipid particle] + phosphatidylethanolamine (1-18:1, 2-18:1) [lipid particle] + 2.25836e-05 prot_P36165 [cytoplasm] → H+ [lipid particle] + oleate [lipid particle] + 1-acylglycerophosphoethanolamine (18:1) [lipid particle]. PE phospholipase A2 (1-18:1, 2-18:1), lipid particle (No1), encoded by TGL4.